# Nitrotoluene degradation - Cupriavidus necator NH9
KEGG pathway cuh00633
Organism: Cupriavidus necator NH9 (Prokaryotes > Bacteria > Betaproteobacteria > Cupriavidus)
Derived from the reference map by orthology, which does not show that the pathway is active here.
Class: Metabolism > Xenobiotics biodegradation and metabolism

[Reactions]
  Trinitrotoluene => 4-Hydroxylamino-2,6-dinitrotoluene. Trinitrotoluene + 2 NADPH + 2 H+ <=> 4-Hydroxylamino-2,6-dinitrotoluene + 2 NADP+ + H2O (R08014, EC 1.-.-.-). Catalysed by N-ethylmaleimide reductase: BJN34_08830, BJN34_11120, BJN34_22385, BJN34_28875, BJN34_29080, BJN34_30720.
  Trinitrotoluene => 4-Hydroxylamino-2,6-dinitrotoluene. Trinitrotoluene + 2 NADH + 2 H+ <=> 4-Hydroxylamino-2,6-dinitrotoluene + 2 NAD+ + H2O (R08017, EC 1.-.-.-). Catalysed by N-ethylmaleimide reductase: BJN34_08830, BJN34_11120, BJN34_22385, BJN34_28875, BJN34_29080, BJN34_30720.
  Trinitrotoluene => 2-Hydroxylamino-4,6-dinitrotoluene. Trinitrotoluene + 2 NADH + 2 H+ <=> 2-Hydroxylamino-4,6-dinitrotoluene + 2 NAD+ + H2O (R08042, EC 1.-.-.-). Catalysed by N-ethylmaleimide reductase: BJN34_08830, BJN34_11120, BJN34_22385, BJN34_28875, BJN34_29080, BJN34_30720.
  2,4-Dinitrotoluene => 4-Methyl-5-nitrocatechol. 2,4-Dinitrotoluene + NADH + Oxygen + H+ <=> 4-Methyl-5-nitrocatechol + NAD+ + Nitrite (R09233, EC 1.14.12.24). Catalysed by naphthalene 1,2-dioxygenase ferredoxin component: BJN34_29230.
